One subsystem of Pseudomonas_aeruginosa_W36662_SEED_model (liaochen1988/Source_code_for_Pseudomonas_Metabolomics_Paper), a genome-scale metabolic model of Pseudomonas aeruginosa: 10 reactions and 9 genes.
The model file names no subsystems; reactions are grouped by the subsystem or pathway that their identifiers have in BiGG, VMH, KEGG or MetaCyc, so a group may be only a fragment of its pathway.

- CO2 + 5-Hydroxykynurenamine <-> H+ + 5-Hydroxykynurenine in the cytosol_0. 5-Hydroxykynurenamine decarboxy-lyase (EC 4.1.1.28), encoded by fig|287.6637.peg.1504.
- H2O + 3-Hydroxy-L-kynurenine -> L-Alanine + H+ + 3-Hydroxyanthranilate in the cytosol_0. 3-Hydroxy-L-kynurenine hydrolase (EC 3.7.1.3), encoded by fig|287.6637.peg.2652.
- L-Tryptophan + H+ -> CO2 + Tryptamine in the cytosol_0. L-Tryptophan decarboxy-lyase (EC 4.1.1.105, 4.1.1.28), encoded by fig|287.6637.peg.1504.
- H2O + NADP + 5-(2'-Formylethyl)-4,6-dihydroxypicolinate <-> NADPH + 2 H+ + 5-(2'-Carboxyethyl)-4,6-dihydroxypicolinate in the cytosol_0. rxn03366 (EC 1.2.1.-), encoded by fig|287.6637.peg.3997.
- H2O + NAD + 5-(2'-Formylethyl)-4,6-dihydroxypicolinate <-> NADH + 2 H+ + 5-(2'-Carboxyethyl)-4,6-dihydroxypicolinate in the cytosol_0. rxn03365 (EC 1.2.1.-), encoded by fig|287.6637.peg.3997.
- NAD + CoA + H+ + 2-Oxoadipate <-> NADH + CO2 + Glutaryl-CoA in the cytosol_0. 2 oxoadipate dehydrogenase complex (EC 1.2.4.2, 1.8.1.4, 2.3.1.61), encoded by fig|287.6637.peg.6141.
- H+ + 5-Hydroxy-L-tryptophan <-> CO2 + Serotonin in the cytosol_0. 5-Hydroxy-L-tryptophan decarboxy-lyase (EC 4.1.1.28), encoded by fig|287.6637.peg.1504.
- H2O + Indole-3-acetamide -> NH3 + Indoleacetate in the cytosol_0. Indole-3-acetamide amidohydrolase (EC 3.5.1.4), encoded by fig|287.6637.peg.1325 or fig|287.6637.peg.1820 or fig|287.6637.peg.1593.
- O2 + L-Tryptophan -> N-Formylkynurenine in the cytosol_0. L-tryptophan:oxygen 2,3-oxidoreductase (decyclizing) (EC 1.13.11.11, 1.13.11.52), encoded by fig|287.6637.peg.3252 or fig|287.6637.peg.3252.
- H2O + N-Formylkynurenine <-> Formate + H+ + L-Kynurenine in the cytosol_0. N-Formyl-L-kynurenine amidohydrolase (EC 3.5.1.9), encoded by fig|287.6637.peg.2653.

Genes: fig|287.6637.peg.1504, fig|287.6637.peg.2652, fig|287.6637.peg.3997, fig|287.6637.peg.6141, fig|287.6637.peg.2653, fig|287.6637.peg.1325, fig|287.6637.peg.1820, fig|287.6637.peg.1593, fig|287.6637.peg.3252

Subsystem: Tryptophan metabolism